Sulfur cycle - Rhodococcus jostii
KEGG pathway rha01320
Organism: Rhodococcus jostii (Prokaryotes > Bacteria > Actinomycetota > Rhodococcus)
Projected from a reference pathway through KEGG orthologs, so not all of it need apply to this organism.
Class: Pathway map

[Assimilatory sulfate reduction, sulfate => H2S (module M00176, complete in this genome)]
(1) Sulfate => Adenylyl sulfate. ATP + Sulfate <=> Diphosphate + Adenylyl sulfate (R00529, EC 2.7.7.4). Catalysed by bifunctional enzyme CysN/CysC: cysNC1 (RHA1_ro01267), cysNC2 (RHA1_ro01518); sulfate adenylyltransferase subunit 1: RHA1_ro01254; sulfate adenylyltransferase subunit 2: RHA1_ro01253, RHA1_ro01266, cysD (RHA1_ro01519).
(2) Adenylyl sulfate => 3'-Phosphoadenylyl sulfate. ATP + Adenylyl sulfate <=> ADP + 3'-Phosphoadenylyl sulfate (R00509, EC 2.7.1.25). Catalysed by bifunctional enzyme CysN/CysC: cysNC1, cysNC2.
(3) 3'-Phosphoadenylyl sulfate => Sulfite. Thioredoxin + 3'-Phosphoadenylyl sulfate <=> Thioredoxin disulfide + Sulfite + Adenosine 3',5'-bisphosphate (R02021, EC 1.8.4.8). Catalysed by phosphoadenosine phosphosulfate reductase: cysH (RHA1_ro01252), RHA1_ro10068, RHA1_ro11012.
(4) Sulfite => Hydrogen sulfide. Hydrogen sulfide + 3 NADP+ + 3 H2O <=> Sulfite + 3 NADPH + 3 H+ (R00858, EC 1.8.1.2). Catalysed by sulfite reductase (NADPH) flavoprotein alpha-component: cysJ (RHA1_ro01797), RHA1_ro03640. Alternatively: Hydrogen sulfide + 6 Oxidized ferredoxin + 3 H2O <=> Sulfite + 6 Reduced ferredoxin + 6 H+ (R00859, EC 1.8.7.1). Catalysed by sulfite reductase (ferredoxin): nirA (RHA1_ro00330), RHA1_ro01251.

[Further reactions]
- Hydrogen sulfide => L-Cysteine. O-Acetyl-L-serine + Hydrogen sulfide <=> L-Cysteine + Acetate (R00897, EC 2.5.1.47). Catalysed by cysteine synthase: RHA1_ro02027, RHA1_ro10436.

[Modules complete in this genome]
- Cysteine biosynthesis, serine => cysteine (M00021)
- Assimilatory sulfate reduction, sulfate => H2S (M00176)
